One subsystem of tarmodcandida (hongzhonglu/AlphaGEM), a genome-scale metabolic model of Saccharomyces cerevisiae S288C: 188 reactions (part 2 of 2).

- triglyceride (1-16:1, 2-16:1, 3-18:1) [erm] => 0.829342 triglyceride backbone [erm] + 0.508826 C16:1 chain [cytosol] + 0.282467 C18:1 chain [cytosol]. triglyceride (1-16:1, 2-16:1, 3-18:1) [endoplasmic reticulum membrane] SLIME rxn, no gene assigned. pseudo-reaction part of the SLIMEr formalism (PR #112); units in mg/gDWh
- triglyceride (1-16:1, 2-18:1, 3-18:1) [erm] => 0.857395 triglyceride backbone [erm] + 0.254413 C16:1 chain [cytosol] + 0.564934 C18:1 chain [cytosol]. triglyceride (1-16:1, 2-18:1, 3-18:1) [endoplasmic reticulum membrane] SLIME rxn, no gene assigned. pseudo-reaction part of the SLIMEr formalism (PR #112); units in mg/gDWh
- triglyceride (1-18:0, 2-16:1, 3-18:1) [erm] => 0.859411 triglyceride backbone [erm] + 0.254413 C16:1 chain [cytosol] + 0.284483 C18:0 chain [cytosol] + 0.282467 C18:1 chain [cytosol]. triglyceride (1-18:0, 2-16:1, 3-18:1) [endoplasmic reticulum membrane] SLIME rxn, no gene assigned. pseudo-reaction part of the SLIMEr formalism (PR #112); units in mg/gDWh
- triglyceride (1-18:0, 2-18:1, 3-18:1) [erm] => 0.887465 triglyceride backbone [erm] + 0.284483 C18:0 chain [cytosol] + 0.564934 C18:1 chain [cytosol]. triglyceride (1-18:0, 2-18:1, 3-18:1) [endoplasmic reticulum membrane] SLIME rxn, no gene assigned. pseudo-reaction part of the SLIMEr formalism (PR #112); units in mg/gDWh
- triglyceride (1-18:1, 2-16:1, 3-18:1) [erm] => 0.857395 triglyceride backbone [erm] + 0.254413 C16:1 chain [cytosol] + 0.564934 C18:1 chain [cytosol]. triglyceride (1-18:1, 2-16:1, 3-18:1) [endoplasmic reticulum membrane] SLIME rxn, no gene assigned. pseudo-reaction part of the SLIMEr formalism (PR #112); units in mg/gDWh
- triglyceride (1-18:1, 2-18:1, 3-18:1) [erm] => 0.885449 triglyceride backbone [erm] + 0.8474 C18:1 chain [cytosol]. triglyceride (1-18:1, 2-18:1, 3-18:1) [endoplasmic reticulum membrane] SLIME rxn, no gene assigned. pseudo-reaction part of the SLIMEr formalism (PR #112); units in mg/gDWh
- ceramide-1 (C24) [Golgi apparatus] => 0.652142 ceramide backbone [Golgi apparatus] + 0.284483 C18:0 chain [cytosol] + 0.368644 C24:0 chain [cytosol]. ceramide-1 (C24) [Golgi] SLIME rxn, no gene assigned. pseudo-reaction part of the SLIMEr formalism (PR #112); units in mg/gDWh
- ceramide-1 (C26) [Golgi apparatus] => 0.680196 ceramide backbone [Golgi apparatus] + 0.284483 C18:0 chain [cytosol] + 0.396698 C26:0 chain [cytosol]. ceramide-1 (C26) [Golgi] SLIME rxn, no gene assigned. pseudo-reaction part of the SLIMEr formalism (PR #112); units in mg/gDWh
- ceramide-2 (C24) [Golgi apparatus] => 0.668141 ceramide backbone [Golgi apparatus] + 0.284483 C18:0 chain [cytosol] + 0.368644 C24:0 chain [cytosol]. ceramide-2 (C24) [Golgi] SLIME rxn, no gene assigned. pseudo-reaction part of the SLIMEr formalism (PR #112); units in mg/gDWh
- ceramide-2 (C26) [Golgi apparatus] => 0.696195 ceramide backbone [Golgi apparatus] + 0.284483 C18:0 chain [cytosol] + 0.396698 C26:0 chain [cytosol]. ceramide-2 (C26) [Golgi] SLIME rxn, no gene assigned. pseudo-reaction part of the SLIMEr formalism (PR #112); units in mg/gDWh
- ceramide-2' (C24) [Golgi apparatus] => 0.668141 ceramide backbone [Golgi apparatus] + 0.284483 C18:0 chain [cytosol] + 0.368644 C24:0 chain [cytosol]. ceramide-2' (C24) [Golgi] SLIME rxn, no gene assigned. pseudo-reaction part of the SLIMEr formalism (PR #112); units in mg/gDWh
- ceramide-2' (C26) [Golgi apparatus] => 0.696195 ceramide backbone [Golgi apparatus] + 0.284483 C18:0 chain [cytosol] + 0.396698 C26:0 chain [cytosol]. ceramide-2' (C26) [Golgi] SLIME rxn, no gene assigned. pseudo-reaction part of the SLIMEr formalism (PR #112); units in mg/gDWh
- ceramide-3 (C24) [Golgi apparatus] => 0.684141 ceramide backbone [Golgi apparatus] + 0.284483 C18:0 chain [cytosol] + 0.368644 C24:0 chain [cytosol]. ceramide-3 (C24) [Golgi] SLIME rxn, no gene assigned. pseudo-reaction part of the SLIMEr formalism (PR #112); units in mg/gDWh
- ceramide-3 (C26) [Golgi apparatus] => 0.712194 ceramide backbone [Golgi apparatus] + 0.284483 C18:0 chain [cytosol] + 0.396698 C26:0 chain [cytosol]. ceramide-3 (C26) [Golgi] SLIME rxn, no gene assigned. pseudo-reaction part of the SLIMEr formalism (PR #112); units in mg/gDWh
- ceramide-4 (C24) [Golgi apparatus] => 0.70014 ceramide backbone [Golgi apparatus] + 0.284483 C18:0 chain [cytosol] + 0.368644 C24:0 chain [cytosol]. ceramide-4 (C24) [Golgi] SLIME rxn, no gene assigned. pseudo-reaction part of the SLIMEr formalism (PR #112); units in mg/gDWh
- ceramide-4 (C26) [Golgi apparatus] => 0.728194 ceramide backbone [Golgi apparatus] + 0.284483 C18:0 chain [cytosol] + 0.396698 C26:0 chain [cytosol]. ceramide-4 (C26) [Golgi] SLIME rxn, no gene assigned. pseudo-reaction part of the SLIMEr formalism (PR #112); units in mg/gDWh
- phytosphingosine [er] => 0.317513 long-chain base backbone [er] + 0.284483 C18:0 chain [cytosol]. phytosphingosine [endoplasmic reticulum] SLIME rxn, no gene assigned. pseudo-reaction part of the SLIMEr formalism (PR #112); units in mg/gDWh
- phytosphingosine 1-phosphate [er] => 0.397493 long-chain base phosphate backbone [er] + 0.284483 C18:0 chain [cytosol]. phytosphingosine 1-phosphate [endoplasmic reticulum] SLIME rxn, no gene assigned. pseudo-reaction part of the SLIMEr formalism (PR #112); units in mg/gDWh
- sphinganine [er] => 0.302521 long-chain base backbone [er] + 0.284483 C18:0 chain [cytosol]. sphinganine [endoplasmic reticulum] SLIME rxn, no gene assigned. pseudo-reaction part of the SLIMEr formalism (PR #112); units in mg/gDWh
- sphinganine 1-phosphate [er] => 0.380485 long-chain base phosphate backbone [er] + 0.284483 C18:0 chain [cytosol]. sphinganine 1-phosphate [endoplasmic reticulum] SLIME rxn, no gene assigned. pseudo-reaction part of the SLIMEr formalism (PR #112); units in mg/gDWh
- phosphatidate (1-16:0, 2-16:1) [erm] => 0.64487 phosphatidate backbone [erm] + 0.256429 C16:0 chain [cytosol] + 0.254413 C16:1 chain [cytosol]. phosphatidate (1-16:0, 2-16:1) [endoplasmic reticulum membrane] SLIME rxn, no gene assigned. pseudo-reaction part of the SLIMEr formalism (PR #112); units in mg/gDWh
- phosphatidate (1-16:0, 2-18:1) [erm] => 0.67494 phosphatidate backbone [erm] + 0.256429 C16:0 chain [cytosol] + 0.282467 C18:1 chain [cytosol]. phosphatidate (1-16:0, 2-18:1) [endoplasmic reticulum membrane] SLIME rxn, no gene assigned. pseudo-reaction part of the SLIMEr formalism (PR #112); units in mg/gDWh
- phosphatidate (1-16:1, 2-16:1) [erm] => 0.64487 phosphatidate backbone [erm] + 0.508826 C16:1 chain [cytosol]. phosphatidate (1-16:1, 2-16:1) [endoplasmic reticulum membrane] SLIME rxn, no gene assigned. pseudo-reaction part of the SLIMEr formalism (PR #112); units in mg/gDWh
- phosphatidate (1-16:1, 2-18:1) [erm] => 0.672924 phosphatidate backbone [erm] + 0.254413 C16:1 chain [cytosol] + 0.282467 C18:1 chain [cytosol]. phosphatidate (1-16:1, 2-18:1) [endoplasmic reticulum membrane] SLIME rxn, no gene assigned. pseudo-reaction part of the SLIMEr formalism (PR #112); units in mg/gDWh
- phosphatidate (1-18:0, 2-16:1) [erm] => 0.67494 phosphatidate backbone [erm] + 0.254413 C16:1 chain [cytosol] + 0.284483 C18:0 chain [cytosol]. phosphatidate (1-18:0, 2-16:1) [endoplasmic reticulum membrane] SLIME rxn, no gene assigned. pseudo-reaction part of the SLIMEr formalism (PR #112); units in mg/gDWh
- phosphatidate (1-18:0, 2-18:1) [erm] => 0.702993 phosphatidate backbone [erm] + 0.284483 C18:0 chain [cytosol] + 0.282467 C18:1 chain [cytosol]. phosphatidate (1-18:0, 2-18:1) [endoplasmic reticulum membrane] SLIME rxn, no gene assigned. pseudo-reaction part of the SLIMEr formalism (PR #112); units in mg/gDWh
- phosphatidate (1-18:1, 2-16:1) [erm] => 0.672924 phosphatidate backbone [erm] + 0.254413 C16:1 chain [cytosol] + 0.282467 C18:1 chain [cytosol]. phosphatidate (1-18:1, 2-16:1) [endoplasmic reticulum membrane] SLIME rxn, no gene assigned. pseudo-reaction part of the SLIMEr formalism (PR #112); units in mg/gDWh
- phosphatidate (1-18:1, 2-18:1) [erm] => 0.700978 phosphatidate backbone [erm] + 0.564934 C18:1 chain [cytosol]. phosphatidate (1-18:1, 2-18:1) [endoplasmic reticulum membrane] SLIME rxn, no gene assigned. pseudo-reaction part of the SLIMEr formalism (PR #112); units in mg/gDWh
- diglyceride (1-16:0, 2-16:1) [erm] => 0.568922 diglyceride backbone [erm] + 0.256429 C16:0 chain [cytosol] + 0.254413 C16:1 chain [cytosol]. diglyceride (1-16:0, 2-16:1) [endoplasmic reticulum membrane] SLIME rxn, no gene assigned. pseudo-reaction part of the SLIMEr formalism (PR #112); units in mg/gDWh
- diglyceride (1-16:0, 2-18:1) [erm] => 0.59496 diglyceride backbone [erm] + 0.256429 C16:0 chain [cytosol] + 0.282467 C18:1 chain [cytosol]. diglyceride (1-16:0, 2-18:1) [endoplasmic reticulum membrane] SLIME rxn, no gene assigned. pseudo-reaction part of the SLIMEr formalism (PR #112); units in mg/gDWh
- diglyceride (1-16:1, 2-16:1) [erm] => 0.56489 diglyceride backbone [erm] + 0.508826 C16:1 chain [cytosol]. diglyceride (1-16:1, 2-16:1) [endoplasmic reticulum membrane] SLIME rxn, no gene assigned. pseudo-reaction part of the SLIMEr formalism (PR #112); units in mg/gDWh
- diglyceride (1-16:1, 2-18:1) [erm] => 0.592944 diglyceride backbone [erm] + 0.254413 C16:1 chain [cytosol] + 0.282467 C18:1 chain [cytosol]. diglyceride (1-16:1, 2-18:1) [endoplasmic reticulum membrane] SLIME rxn, no gene assigned. pseudo-reaction part of the SLIMEr formalism (PR #112); units in mg/gDWh
- diglyceride (1-18:0, 2-16:1) [erm] => 0.59496 diglyceride backbone [erm] + 0.254413 C16:1 chain [cytosol] + 0.284483 C18:0 chain [cytosol]. diglyceride (1-18:0, 2-16:1) [endoplasmic reticulum membrane] SLIME rxn, no gene assigned. pseudo-reaction part of the SLIMEr formalism (PR #112); units in mg/gDWh
- diglyceride (1-18:0, 2-18:1) [erm] => 0.623014 diglyceride backbone [erm] + 0.284483 C18:0 chain [cytosol] + 0.282467 C18:1 chain [cytosol]. diglyceride (1-18:0, 2-18:1) [endoplasmic reticulum membrane] SLIME rxn, no gene assigned. pseudo-reaction part of the SLIMEr formalism (PR #112); units in mg/gDWh
- diglyceride (1-18:1, 2-16:1) [erm] => 0.592944 diglyceride backbone [erm] + 0.254413 C16:1 chain [cytosol] + 0.282467 C18:1 chain [cytosol]. diglyceride (1-18:1, 2-16:1) [endoplasmic reticulum membrane] SLIME rxn, no gene assigned. pseudo-reaction part of the SLIMEr formalism (PR #112); units in mg/gDWh
- diglyceride (1-18:1, 2-18:1) [erm] => 0.620998 diglyceride backbone [erm] + 0.564934 C18:1 chain [cytosol]. diglyceride (1-18:1, 2-18:1) [endoplasmic reticulum membrane] SLIME rxn, no gene assigned. pseudo-reaction part of the SLIMEr formalism (PR #112); units in mg/gDWh
- sn-2-acyl-1-lysophosphatidylinositol (16:1) [erm] => 0.564567 sn-2-acyl-1-lysophosphatidylinositol backbone [erm] + 0.254413 C16:1 chain [cytosol]. sn-2-acyl-1-lysophosphatidylinositol (16:1) [endoplasmic reticulum membrane] SLIME rxn, no gene assigned. pseudo-reaction part of the SLIMEr formalism (PR #112); units in mg/gDWh
- sn-2-acyl-1-lysophosphatidylinositol (18:1) [erm] => 0.592621 sn-2-acyl-1-lysophosphatidylinositol backbone [erm] + 0.282467 C18:1 chain [cytosol]. sn-2-acyl-1-lysophosphatidylinositol (18:1) [endoplasmic reticulum membrane] SLIME rxn, no gene assigned. pseudo-reaction part of the SLIMEr formalism (PR #112); units in mg/gDWh
- phosphatidylglycerol (1-16:0, 2-16:1) [mitochondrial membrane] => 0.720965 phosphatidylglycerol backbone [mitochondrial membrane] + 0.256429 C16:0 chain [cytosol] + 0.254413 C16:1 chain [cytosol]. phosphatidylglycerol (1-16:0, 2-16:1) [mitochondrial membrane] SLIME rxn, no gene assigned. pseudo-reaction part of the SLIMEr formalism (PR #112); units in mg/gDWh
- phosphatidylglycerol (1-16:1, 2-16:1) [mitochondrial membrane] => 0.71895 phosphatidylglycerol backbone [mitochondrial membrane] + 0.508826 C16:1 chain [cytosol]. phosphatidylglycerol (1-16:1, 2-16:1) [mitochondrial membrane] SLIME rxn, no gene assigned. pseudo-reaction part of the SLIMEr formalism (PR #112); units in mg/gDWh
- phosphatidylglycerol (1-18:0, 2-16:1) [mitochondrial membrane] => 0.749019 phosphatidylglycerol backbone [mitochondrial membrane] + 0.254413 C16:1 chain [cytosol] + 0.284483 C18:0 chain [cytosol]. phosphatidylglycerol (1-18:0, 2-16:1) [mitochondrial membrane] SLIME rxn, no gene assigned. pseudo-reaction part of the SLIMEr formalism (PR #112); units in mg/gDWh
- phosphatidylglycerol (1-18:1, 2-16:1) [mitochondrial membrane] => 0.747003 phosphatidylglycerol backbone [mitochondrial membrane] + 0.254413 C16:1 chain [cytosol] + 0.282467 C18:1 chain [cytosol]. phosphatidylglycerol (1-18:1, 2-16:1) [mitochondrial membrane] SLIME rxn, no gene assigned. pseudo-reaction part of the SLIMEr formalism (PR #112); units in mg/gDWh
- phosphatidylglycerol (1-16:0, 2-18:1) [mitochondrial membrane] => 0.749019 phosphatidylglycerol backbone [mitochondrial membrane] + 0.256429 C16:0 chain [cytosol] + 0.282467 C18:1 chain [cytosol]. phosphatidylglycerol (1-16:0, 2-18:1) [mitochondrial membrane] SLIME rxn, no gene assigned. pseudo-reaction part of the SLIMEr formalism (PR #112); units in mg/gDWh
- phosphatidylglycerol (1-16:1, 2-18:1) [mitochondrial membrane] => 0.747003 phosphatidylglycerol backbone [mitochondrial membrane] + 0.254413 C16:1 chain [cytosol] + 0.282467 C18:1 chain [cytosol]. phosphatidylglycerol (1-16:1, 2-18:1) [mitochondrial membrane] SLIME rxn, no gene assigned. pseudo-reaction part of the SLIMEr formalism (PR #112); units in mg/gDWh
- cardiolipin (1-16:0, 2-16:1, 3-16:0, 4-16:1) [mitochondrial membrane] => 1.35185 cardiolipin backbone [mitochondrial membrane] + 0.512858 C16:0 chain [cytosol] + 0.508826 C16:1 chain [cytosol]. cardiolipin (1-16:0, 2-16:1, 3-16:0, 4-16:1) [mitochondrial membrane] SLIME rxn, no gene assigned. pseudo-reaction part of the SLIMEr formalism (PR #112); units in mg/gDWh
- cardiolipin (1-16:0, 2-16:1, 3-16:1, 4-16:1) [mitochondrial membrane] => 1.34782 cardiolipin backbone [mitochondrial membrane] + 0.256429 C16:0 chain [cytosol] + 0.763239 C16:1 chain [cytosol]. cardiolipin (1-16:0, 2-16:1, 3-16:1, 4-16:1) [mitochondrial membrane] SLIME rxn, no gene assigned. pseudo-reaction part of the SLIMEr formalism (PR #112); units in mg/gDWh
- cardiolipin (1-16:0, 2-16:1, 3-18:0, 4-16:1) [mitochondrial membrane] => 1.37991 cardiolipin backbone [mitochondrial membrane] + 0.256429 C16:0 chain [cytosol] + 0.508826 C16:1 chain [cytosol] + 0.284483 C18:0 chain [cytosol]. cardiolipin (1-16:0, 2-16:1, 3-18:0, 4-16:1) [mitochondrial membrane] SLIME rxn, no gene assigned. pseudo-reaction part of the SLIMEr formalism (PR #112); units in mg/gDWh
- cardiolipin (1-16:0, 2-16:1, 3-18:1, 4-16:1) [mitochondrial membrane] => 1.37587 cardiolipin backbone [mitochondrial membrane] + 0.256429 C16:0 chain [cytosol] + 0.508826 C16:1 chain [cytosol] + 0.282467 C18:1 chain [cytosol]. cardiolipin (1-16:0, 2-16:1, 3-18:1, 4-16:1) [mitochondrial membrane] SLIME rxn, no gene assigned. pseudo-reaction part of the SLIMEr formalism (PR #112); units in mg/gDWh
- cardiolipin (1-16:0, 2-16:1, 3-16:0, 4-18:1) [mitochondrial membrane] => 1.37991 cardiolipin backbone [mitochondrial membrane] + 0.512858 C16:0 chain [cytosol] + 0.254413 C16:1 chain [cytosol] + 0.282467 C18:1 chain [cytosol]. cardiolipin (1-16:0, 2-16:1, 3-16:0, 4-18:1) [mitochondrial membrane] SLIME rxn, no gene assigned. pseudo-reaction part of the SLIMEr formalism (PR #112); units in mg/gDWh
- cardiolipin (1-16:0, 2-16:1, 3-16:1, 4-18:1) [mitochondrial membrane] => 1.37587 cardiolipin backbone [mitochondrial membrane] + 0.256429 C16:0 chain [cytosol] + 0.508826 C16:1 chain [cytosol] + 0.282467 C18:1 chain [cytosol]. cardiolipin (1-16:0, 2-16:1, 3-16:1, 4-18:1) [mitochondrial membrane] SLIME rxn, no gene assigned. pseudo-reaction part of the SLIMEr formalism (PR #112); units in mg/gDWh
- cardiolipin (1-16:1, 2-16:1, 3-16:0, 4-16:1) [mitochondrial membrane] => 1.34984 cardiolipin backbone [mitochondrial membrane] + 0.256429 C16:0 chain [cytosol] + 0.763239 C16:1 chain [cytosol]. cardiolipin (1-16:1, 2-16:1, 3-16:0, 4-16:1) [mitochondrial membrane] SLIME rxn, no gene assigned. pseudo-reaction part of the SLIMEr formalism (PR #112); units in mg/gDWh
- cardiolipin (1-16:1, 2-16:1, 3-16:1, 4-16:1) [mitochondrial membrane] => 1.3458 cardiolipin backbone [mitochondrial membrane] + 1.01765 C16:1 chain [cytosol]. cardiolipin (1-16:1, 2-16:1, 3-16:1, 4-16:1) [mitochondrial membrane] SLIME rxn, no gene assigned. pseudo-reaction part of the SLIMEr formalism (PR #112); units in mg/gDWh
- cardiolipin (1-16:1, 2-16:1, 3-18:0, 4-16:1) [mitochondrial membrane] => 1.37789 cardiolipin backbone [mitochondrial membrane] + 0.763239 C16:1 chain [cytosol] + 0.284483 C18:0 chain [cytosol]. cardiolipin (1-16:1, 2-16:1, 3-18:0, 4-16:1) [mitochondrial membrane] SLIME rxn, no gene assigned. pseudo-reaction part of the SLIMEr formalism (PR #112); units in mg/gDWh
- cardiolipin (1-16:1, 2-16:1, 3-18:1, 4-16:1) [mitochondrial membrane] => 1.37386 cardiolipin backbone [mitochondrial membrane] + 0.763239 C16:1 chain [cytosol] + 0.282467 C18:1 chain [cytosol]. cardiolipin (1-16:1, 2-16:1, 3-18:1, 4-16:1) [mitochondrial membrane] SLIME rxn, no gene assigned. pseudo-reaction part of the SLIMEr formalism (PR #112); units in mg/gDWh
- cardiolipin (1-16:1, 2-16:1, 3-16:0, 4-18:1) [mitochondrial membrane] => 1.37789 cardiolipin backbone [mitochondrial membrane] + 0.256429 C16:0 chain [cytosol] + 0.508826 C16:1 chain [cytosol] + 0.282467 C18:1 chain [cytosol]. cardiolipin (1-16:1, 2-16:1, 3-16:0, 4-18:1) [mitochondrial membrane] SLIME rxn, no gene assigned. pseudo-reaction part of the SLIMEr formalism (PR #112); units in mg/gDWh
- cardiolipin (1-16:1, 2-16:1, 3-16:1, 4-18:1) [mitochondrial membrane] => 1.37386 cardiolipin backbone [mitochondrial membrane] + 0.763239 C16:1 chain [cytosol] + 0.282467 C18:1 chain [cytosol]. cardiolipin (1-16:1, 2-16:1, 3-16:1, 4-18:1) [mitochondrial membrane] SLIME rxn, no gene assigned. pseudo-reaction part of the SLIMEr formalism (PR #112); units in mg/gDWh
- cardiolipin (1-18:0, 2-16:1, 3-16:0, 4-16:1) [mitochondrial membrane] => 1.37991 cardiolipin backbone [mitochondrial membrane] + 0.256429 C16:0 chain [cytosol] + 0.508826 C16:1 chain [cytosol] + 0.284483 C18:0 chain [cytosol]. cardiolipin (1-18:0, 2-16:1, 3-16:0, 4-16:1) [mitochondrial membrane] SLIME rxn, no gene assigned. pseudo-reaction part of the SLIMEr formalism (PR #112); units in mg/gDWh
- cardiolipin (1-18:0, 2-16:1, 3-16:1, 4-16:1) [mitochondrial membrane] => 1.37587 cardiolipin backbone [mitochondrial membrane] + 0.763239 C16:1 chain [cytosol] + 0.284483 C18:0 chain [cytosol]. cardiolipin (1-18:0, 2-16:1, 3-16:1, 4-16:1) [mitochondrial membrane] SLIME rxn, no gene assigned. pseudo-reaction part of the SLIMEr formalism (PR #112); units in mg/gDWh
- cardiolipin (1-18:0, 2-16:1, 3-18:0, 4-16:1) [mitochondrial membrane] => 1.40796 cardiolipin backbone [mitochondrial membrane] + 0.508826 C16:1 chain [cytosol] + 0.568965 C18:0 chain [cytosol]. cardiolipin (1-18:0, 2-16:1, 3-18:0, 4-16:1) [mitochondrial membrane] SLIME rxn, no gene assigned. pseudo-reaction part of the SLIMEr formalism (PR #112); units in mg/gDWh
- cardiolipin (1-18:0, 2-16:1, 3-18:1, 4-16:1) [mitochondrial membrane] => 1.40393 cardiolipin backbone [mitochondrial membrane] + 0.508826 C16:1 chain [cytosol] + 0.284483 C18:0 chain [cytosol] + 0.282467 C18:1 chain [cytosol]. cardiolipin (1-18:0, 2-16:1, 3-18:1, 4-16:1) [mitochondrial membrane] SLIME rxn, no gene assigned. pseudo-reaction part of the SLIMEr formalism (PR #112); units in mg/gDWh
- cardiolipin (1-18:0, 2-16:1, 3-16:0, 4-18:1) [mitochondrial membrane] => 1.40796 cardiolipin backbone [mitochondrial membrane] + 0.256429 C16:0 chain [cytosol] + 0.254413 C16:1 chain [cytosol] + 0.284483 C18:0 chain [cytosol] + 0.282467 C18:1 chain [cytosol]. cardiolipin (1-18:0, 2-16:1, 3-16:0, 4-18:1) [mitochondrial membrane] SLIME rxn, no gene assigned. pseudo-reaction part of the SLIMEr formalism (PR #112); units in mg/gDWh
- cardiolipin (1-18:0, 2-16:1, 3-16:1, 4-18:1) [mitochondrial membrane] => 1.40393 cardiolipin backbone [mitochondrial membrane] + 0.508826 C16:1 chain [cytosol] + 0.284483 C18:0 chain [cytosol] + 0.282467 C18:1 chain [cytosol]. cardiolipin (1-18:0, 2-16:1, 3-16:1, 4-18:1) [mitochondrial membrane] SLIME rxn, no gene assigned. pseudo-reaction part of the SLIMEr formalism (PR #112); units in mg/gDWh
- cardiolipin (1-18:1, 2-16:1, 3-16:0, 4-16:1) [mitochondrial membrane] => 1.37789 cardiolipin backbone [mitochondrial membrane] + 0.256429 C16:0 chain [cytosol] + 0.508826 C16:1 chain [cytosol] + 0.282467 C18:1 chain [cytosol]. cardiolipin (1-18:1, 2-16:1, 3-16:0, 4-16:1) [mitochondrial membrane] SLIME rxn, no gene assigned. pseudo-reaction part of the SLIMEr formalism (PR #112); units in mg/gDWh
- cardiolipin (1-18:1, 2-16:1, 3-16:1, 4-16:1) [mitochondrial membrane] => 1.37386 cardiolipin backbone [mitochondrial membrane] + 0.763239 C16:1 chain [cytosol] + 0.282467 C18:1 chain [cytosol]. cardiolipin (1-18:1, 2-16:1, 3-16:1, 4-16:1) [mitochondrial membrane] SLIME rxn, no gene assigned. pseudo-reaction part of the SLIMEr formalism (PR #112); units in mg/gDWh
- cardiolipin (1-18:1, 2-16:1, 3-18:0, 4-16:1) [mitochondrial membrane] => 1.40594 cardiolipin backbone [mitochondrial membrane] + 0.508826 C16:1 chain [cytosol] + 0.284483 C18:0 chain [cytosol] + 0.282467 C18:1 chain [cytosol]. cardiolipin (1-18:1, 2-16:1, 3-18:0, 4-16:1) [mitochondrial membrane] SLIME rxn, no gene assigned. pseudo-reaction part of the SLIMEr formalism (PR #112); units in mg/gDWh
- cardiolipin (1-18:1, 2-16:1, 3-18:1, 4-16:1) [mitochondrial membrane] => 1.40191 cardiolipin backbone [mitochondrial membrane] + 0.508826 C16:1 chain [cytosol] + 0.564934 C18:1 chain [cytosol]. cardiolipin (1-18:1, 2-16:1, 3-18:1, 4-16:1) [mitochondrial membrane] SLIME rxn, no gene assigned. pseudo-reaction part of the SLIMEr formalism (PR #112); units in mg/gDWh
- cardiolipin (1-18:1, 2-16:1, 3-16:0, 4-18:1) [mitochondrial membrane] => 1.40594 cardiolipin backbone [mitochondrial membrane] + 0.256429 C16:0 chain [cytosol] + 0.254413 C16:1 chain [cytosol] + 0.564934 C18:1 chain [cytosol]. cardiolipin (1-18:1, 2-16:1, 3-16:0, 4-18:1) [mitochondrial membrane] SLIME rxn, no gene assigned. pseudo-reaction part of the SLIMEr formalism (PR #112); units in mg/gDWh
- cardiolipin (1-18:1, 2-16:1, 3-16:1, 4-18:1) [mitochondrial membrane] => 1.40191 cardiolipin backbone [mitochondrial membrane] + 0.508826 C16:1 chain [cytosol] + 0.564934 C18:1 chain [cytosol]. cardiolipin (1-18:1, 2-16:1, 3-16:1, 4-18:1) [mitochondrial membrane] SLIME rxn, no gene assigned. pseudo-reaction part of the SLIMEr formalism (PR #112); units in mg/gDWh
- cardiolipin (1-16:0, 2-18:1, 3-16:0, 4-16:1) [mitochondrial membrane] => 1.37991 cardiolipin backbone [mitochondrial membrane] + 0.512858 C16:0 chain [cytosol] + 0.254413 C16:1 chain [cytosol] + 0.282467 C18:1 chain [cytosol]. cardiolipin (1-16:0, 2-18:1, 3-16:0, 4-16:1) [mitochondrial membrane] SLIME rxn, no gene assigned. pseudo-reaction part of the SLIMEr formalism (PR #112); units in mg/gDWh
- cardiolipin (1-16:0, 2-18:1, 3-16:1, 4-16:1) [mitochondrial membrane] => 1.37587 cardiolipin backbone [mitochondrial membrane] + 0.256429 C16:0 chain [cytosol] + 0.508826 C16:1 chain [cytosol] + 0.282467 C18:1 chain [cytosol]. cardiolipin (1-16:0, 2-18:1, 3-16:1, 4-16:1) [mitochondrial membrane] SLIME rxn, no gene assigned. pseudo-reaction part of the SLIMEr formalism (PR #112); units in mg/gDWh
- cardiolipin (1-16:0, 2-18:1, 3-18:0, 4-16:1) [mitochondrial membrane] => 1.40796 cardiolipin backbone [mitochondrial membrane] + 0.256429 C16:0 chain [cytosol] + 0.254413 C16:1 chain [cytosol] + 0.284483 C18:0 chain [cytosol] + 0.282467 C18:1 chain [cytosol]. cardiolipin (1-16:0, 2-18:1, 3-18:0, 4-16:1) [mitochondrial membrane] SLIME rxn, no gene assigned. pseudo-reaction part of the SLIMEr formalism (PR #112); units in mg/gDWh
- cardiolipin (1-16:0, 2-18:1, 3-18:1, 4-16:1) [mitochondrial membrane] => 1.40393 cardiolipin backbone [mitochondrial membrane] + 0.256429 C16:0 chain [cytosol] + 0.254413 C16:1 chain [cytosol] + 0.564934 C18:1 chain [cytosol]. cardiolipin (1-16:0, 2-18:1, 3-18:1, 4-16:1) [mitochondrial membrane] SLIME rxn, no gene assigned. pseudo-reaction part of the SLIMEr formalism (PR #112); units in mg/gDWh
- cardiolipin (1-16:0, 2-18:1, 3-16:0, 4-18:1) [mitochondrial membrane] => 1.40796 cardiolipin backbone [mitochondrial membrane] + 0.512858 C16:0 chain [cytosol] + 0.564934 C18:1 chain [cytosol]. cardiolipin (1-16:0, 2-18:1, 3-16:0, 4-18:1) [mitochondrial membrane] SLIME rxn, no gene assigned. pseudo-reaction part of the SLIMEr formalism (PR #112); units in mg/gDWh
- cardiolipin (1-16:0, 2-18:1, 3-16:1, 4-18:1) [mitochondrial membrane] => 1.40393 cardiolipin backbone [mitochondrial membrane] + 0.256429 C16:0 chain [cytosol] + 0.254413 C16:1 chain [cytosol] + 0.564934 C18:1 chain [cytosol]. cardiolipin (1-16:0, 2-18:1, 3-16:1, 4-18:1) [mitochondrial membrane] SLIME rxn, no gene assigned. pseudo-reaction part of the SLIMEr formalism (PR #112); units in mg/gDWh
- cardiolipin (1-16:1, 2-18:1, 3-16:0, 4-16:1) [mitochondrial membrane] => 1.37789 cardiolipin backbone [mitochondrial membrane] + 0.256429 C16:0 chain [cytosol] + 0.508826 C16:1 chain [cytosol] + 0.282467 C18:1 chain [cytosol]. cardiolipin (1-16:1, 2-18:1, 3-16:0, 4-16:1) [mitochondrial membrane] SLIME rxn, no gene assigned. pseudo-reaction part of the SLIMEr formalism (PR #112); units in mg/gDWh
- cardiolipin (1-16:1, 2-18:1, 3-16:1, 4-16:1) [mitochondrial membrane] => 1.37386 cardiolipin backbone [mitochondrial membrane] + 0.763239 C16:1 chain [cytosol] + 0.282467 C18:1 chain [cytosol]. cardiolipin (1-16:1, 2-18:1, 3-16:1, 4-16:1) [mitochondrial membrane] SLIME rxn, no gene assigned. pseudo-reaction part of the SLIMEr formalism (PR #112); units in mg/gDWh
- cardiolipin (1-16:1, 2-18:1, 3-18:0, 4-16:1) [mitochondrial membrane] => 1.40594 cardiolipin backbone [mitochondrial membrane] + 0.508826 C16:1 chain [cytosol] + 0.284483 C18:0 chain [cytosol] + 0.282467 C18:1 chain [cytosol]. cardiolipin (1-16:1, 2-18:1, 3-18:0, 4-16:1) [mitochondrial membrane] SLIME rxn, no gene assigned. pseudo-reaction part of the SLIMEr formalism (PR #112); units in mg/gDWh
- cardiolipin (1-16:1, 2-18:1, 3-18:1, 4-16:1) [mitochondrial membrane] => 1.40191 cardiolipin backbone [mitochondrial membrane] + 0.508826 C16:1 chain [cytosol] + 0.564934 C18:1 chain [cytosol]. cardiolipin (1-16:1, 2-18:1, 3-18:1, 4-16:1) [mitochondrial membrane] SLIME rxn, no gene assigned. pseudo-reaction part of the SLIMEr formalism (PR #112); units in mg/gDWh
- cardiolipin (1-16:1, 2-18:1, 3-16:0, 4-18:1) [mitochondrial membrane] => 1.40594 cardiolipin backbone [mitochondrial membrane] + 0.256429 C16:0 chain [cytosol] + 0.254413 C16:1 chain [cytosol] + 0.564934 C18:1 chain [cytosol]. cardiolipin (1-16:1, 2-18:1, 3-16:0, 4-18:1) [mitochondrial membrane] SLIME rxn, no gene assigned. pseudo-reaction part of the SLIMEr formalism (PR #112); units in mg/gDWh
- cardiolipin (1-16:1, 2-18:1, 3-16:1, 4-18:1) [mitochondrial membrane] => 1.40191 cardiolipin backbone [mitochondrial membrane] + 0.508826 C16:1 chain [cytosol] + 0.564934 C18:1 chain [cytosol]. cardiolipin (1-16:1, 2-18:1, 3-16:1, 4-18:1) [mitochondrial membrane] SLIME rxn, no gene assigned. pseudo-reaction part of the SLIMEr formalism (PR #112); units in mg/gDWh
- cardiolipin (1-18:1, 2-18:1, 3-16:0, 4-16:1) [mitochondrial membrane] => 1.40594 cardiolipin backbone [mitochondrial membrane] + 0.256429 C16:0 chain [cytosol] + 0.254413 C16:1 chain [cytosol] + 0.564934 C18:1 chain [cytosol]. cardiolipin (1-18:1, 2-18:1, 3-16:0, 4-16:1) [mitochondrial membrane] SLIME rxn, no gene assigned. pseudo-reaction part of the SLIMEr formalism (PR #112); units in mg/gDWh
- cardiolipin (1-18:1, 2-18:1, 3-16:1, 4-16:1) [mitochondrial membrane] => 1.40191 cardiolipin backbone [mitochondrial membrane] + 0.508826 C16:1 chain [cytosol] + 0.564934 C18:1 chain [cytosol]. cardiolipin (1-18:1, 2-18:1, 3-16:1, 4-16:1) [mitochondrial membrane] SLIME rxn, no gene assigned. pseudo-reaction part of the SLIMEr formalism (PR #112); units in mg/gDWh
- cardiolipin (1-18:1, 2-18:1, 3-18:0, 4-16:1) [mitochondrial membrane] => 1.434 cardiolipin backbone [mitochondrial membrane] + 0.254413 C16:1 chain [cytosol] + 0.284483 C18:0 chain [cytosol] + 0.564934 C18:1 chain [cytosol]. cardiolipin (1-18:1, 2-18:1, 3-18:0, 4-16:1) [mitochondrial membrane] SLIME rxn, no gene assigned. pseudo-reaction part of the SLIMEr formalism (PR #112); units in mg/gDWh
- cardiolipin (1-18:1, 2-18:1, 3-18:1, 4-16:1) [mitochondrial membrane] => 1.42997 cardiolipin backbone [mitochondrial membrane] + 0.254413 C16:1 chain [cytosol] + 0.8474 C18:1 chain [cytosol]. cardiolipin (1-18:1, 2-18:1, 3-18:1, 4-16:1) [mitochondrial membrane] SLIME rxn, no gene assigned. pseudo-reaction part of the SLIMEr formalism (PR #112); units in mg/gDWh
- cardiolipin (1-18:1, 2-18:1, 3-16:0, 4-18:1) [mitochondrial membrane] => 1.434 cardiolipin backbone [mitochondrial membrane] + 0.256429 C16:0 chain [cytosol] + 0.8474 C18:1 chain [cytosol]. cardiolipin (1-18:1, 2-18:1, 3-16:0, 4-18:1) [mitochondrial membrane] SLIME rxn, no gene assigned. pseudo-reaction part of the SLIMEr formalism (PR #112); units in mg/gDWh
- cardiolipin (1-18:1, 2-18:1, 3-16:1, 4-18:1) [mitochondrial membrane] => 1.42997 cardiolipin backbone [mitochondrial membrane] + 0.254413 C16:1 chain [cytosol] + 0.8474 C18:1 chain [cytosol]. cardiolipin (1-18:1, 2-18:1, 3-16:1, 4-18:1) [mitochondrial membrane] SLIME rxn, no gene assigned. pseudo-reaction part of the SLIMEr formalism (PR #112); units in mg/gDWh
- cardiolipin (1-16:0, 2-16:1, 3-18:1, 4-18:1) [mitochondrial membrane] => 1.40393 cardiolipin backbone [mitochondrial membrane] + 0.256429 C16:0 chain [cytosol] + 0.254413 C16:1 chain [cytosol] + 0.564934 C18:1 chain [cytosol]. cardiolipin (1-16:0, 2-16:1, 3-18:1, 4-18:1) [mitochondrial membrane] SLIME rxn, no gene assigned. pseudo-reaction part of the SLIMEr formalism (PR #112); units in mg/gDWh
- cardiolipin (1-16:1, 2-16:1, 3-18:1, 4-18:1) [mitochondrial membrane] => 1.40191 cardiolipin backbone [mitochondrial membrane] + 0.508826 C16:1 chain [cytosol] + 0.564934 C18:1 chain [cytosol]. cardiolipin (1-16:1, 2-16:1, 3-18:1, 4-18:1) [mitochondrial membrane] SLIME rxn, no gene assigned. pseudo-reaction part of the SLIMEr formalism (PR #112); units in mg/gDWh
- cardiolipin (1-18:0, 2-16:1, 3-18:1, 4-18:1) [mitochondrial membrane] => 1.43198 cardiolipin backbone [mitochondrial membrane] + 0.254413 C16:1 chain [cytosol] + 0.284483 C18:0 chain [cytosol] + 0.564934 C18:1 chain [cytosol]. cardiolipin (1-18:0, 2-16:1, 3-18:1, 4-18:1) [mitochondrial membrane] SLIME rxn, no gene assigned. pseudo-reaction part of the SLIMEr formalism (PR #112); units in mg/gDWh
- cardiolipin (1-18:1, 2-16:1, 3-18:1, 4-18:1) [mitochondrial membrane] => 1.42997 cardiolipin backbone [mitochondrial membrane] + 0.254413 C16:1 chain [cytosol] + 0.8474 C18:1 chain [cytosol]. cardiolipin (1-18:1, 2-16:1, 3-18:1, 4-18:1) [mitochondrial membrane] SLIME rxn, no gene assigned. pseudo-reaction part of the SLIMEr formalism (PR #112); units in mg/gDWh
- cardiolipin (1-16:0, 2-18:1, 3-18:1, 4-18:1) [mitochondrial membrane] => 1.43198 cardiolipin backbone [mitochondrial membrane] + 0.256429 C16:0 chain [cytosol] + 0.8474 C18:1 chain [cytosol]. cardiolipin (1-16:0, 2-18:1, 3-18:1, 4-18:1) [mitochondrial membrane] SLIME rxn, no gene assigned. pseudo-reaction part of the SLIMEr formalism (PR #112); units in mg/gDWh
- cardiolipin (1-16:1, 2-18:1, 3-18:1, 4-18:1) [mitochondrial membrane] => 1.42997 cardiolipin backbone [mitochondrial membrane] + 0.254413 C16:1 chain [cytosol] + 0.8474 C18:1 chain [cytosol]. cardiolipin (1-16:1, 2-18:1, 3-18:1, 4-18:1) [mitochondrial membrane] SLIME rxn, no gene assigned. pseudo-reaction part of the SLIMEr formalism (PR #112); units in mg/gDWh

Subsystem: SLIME reaction